One subsystem of Coxiella_burnetii_RSA_493_SEED_model (yw595/SEED), a genome-scale metabolic model of Coxiella burnetii RSA 493: 6 reactions and 4 genes.

- ATP + Glycerol <-> ADP + Glycerol-3-phosphate in the cytosol. ATP:glycerol 3-phosphotransferase (EC 2.7.1.30), encoded by peg.889.
- FAD + Glycerol-3-phosphate <-> Glycerone-phosphate + FADH2 in the cytosol. sn-Glycerol-3-phosphate:(acceptor) 2-oxidoreductase (EC 1.1.99.5), encoded by peg.888.
- NADP + Glycerol-3-phosphate <-> NADPH + H+ + Glycerone-phosphate in the cytosol. sn-Glycerol-3-phosphate:NADP+ 2-oxidoreductase (EC 1.1.1.94), encoded by peg.1445.
- NAD + Glycerol-3-phosphate <-> NADH + H+ + Glycerone-phosphate in the cytosol. sn-Glycerol-3-phosphate:NAD+ 2-oxidoreductase (EC 1.1.1.8), encoded by peg.1445.
- H2O + Glycerophosphoethanolamine <-> Glycerol-3-phosphate + Aminoethanol in the cytosol. sn-Glycero-3-phosphoethanolamine glycerophosphohydrolase (EC 3.1.4.46), encoded by peg.616.
- H2O + Glycerophosphocholine <-> Glycerol-3-phosphate + Choline in the cytosol. sn-Glycero-3-phosphocholine glycerophosphohydrolase (EC 3.1.4.46), encoded by peg.616.

Subsystem: Glycerol and Glycerol-3-phosphate Uptake and Utilization